AGORA2 Escherichia coli EPECa14: Heme synthesis
Organism: Escherichia coli EPECa14
9 reactions and 10 genes.

- Fe2+ + Protoporphyrin => 2 H+ + Protoheme in the cytosol. Ferrochelatase, Cytosol, encoded by ECEPECA14_RS05665.
- Farnesyl diphosphate + H2O + Protoheme => Heme O + Diphosphate in the cytosol. Heme O synthase (EC 2.5.1.-), encoded by ECEPECA14_RS20800.
- L-Glutamate 1-semialdehyde <=> 5-Amino-4-oxopentanoate in the cytosol. glutamate-1-semialdehyde aminotransferase (EC 5.4.3.8), encoded by ECEPECA14_RS23990.
- 2 5-Amino-4-oxopentanoate => 2 H2O + H+ + Porphobilinogen in the cytosol. Porphobilinogen Synthase (EC 4.2.1.24), encoded by ECEPECA14_RS00160.
- H2O + 4 Porphobilinogen => Hydroxymethylbilane + 4 Ammonium in the cytosol. Hydroxymethylbilane Synthase (EC 2.5.1.61, 4.3.1.8), encoded by ECEPECA14_RS12900.
- Hydroxymethylbilane => H2O + Uroporphyrinogen III in the cytosol. Uroporphyrinogen-Iii Synthase (EC 4.2.1.75), encoded by ECEPECA14_RS12905 or (WP_001275861.1 or ECEPECA14_RS00010).
- 4 H+ + Uroporphyrinogen III => 4 CO2 + Coproporphyrinogen III in the cytosol. Uroporphyrinogen Decarboxylase (Uroporphyrinogen Iii) (EC 4.1.1.37), encoded by ECEPECA14_RS14400.
- Coproporphyrinogen III + 2 H+ + O2 => 2 CO2 + 2 H2O + Protoporphyrinogen IX in the cytosol. Coproporphyrinogen Oxidase (O2 Required) (EC 1.3.3.3), encoded by ECEPECA14_RS17585.
- UroporphyrinogenI + 4 H+ => 4 CO2 + Coproporphyrinogen I in the cytosol. uroporphyrinogen decarboxylase (uroporphyrinogen I) (EC 4.1.1.37), encoded by ECEPECA14_RS14400.

Genes: ECEPECA14_RS17585, ECEPECA14_RS05665, ECEPECA14_RS23990, ECEPECA14_RS20800, ECEPECA14_RS12900, ECEPECA14_RS00160, ECEPECA14_RS12905, WP_001275861.1, ECEPECA14_RS00010, ECEPECA14_RS14400